One carbon pool by folate in Veillonella seminalis
Subsystem of 1502943.3 (emmamglass/ProbioticsAndWomensHealth), a genome-scale metabolic model of Veillonella seminalis. It holds 16 reactions and 13 genes.
The model file names no subsystems; reactions are grouped by the subsystem or pathway that their identifiers have in BiGG, VMH, KEGG or MetaCyc, so a group may be only a fragment of its pathway.
Gene identifiers with a prefix, such as vat:B7L28_00330, appear to be sequence matches in KEGG and can belong to other species.

1. 5-Formyltetrahydrofolate Cyclo-Ligase, EC 6.3.3.2
   5-Formyltetrahydrofolate + ATP -> 5-10-Methenyltetrahydrofolate + ADP + Phosphate  (cytosol)
   Genes: vat:B7L28_00330

2. N2-Formyl-N1-(5-phospho-D-ribosyl)glycinamide formyltransferase, EC 2.1.2.2
   N-Formyl-GAR + 2 H+ + Tetrahydrofolate <-> GAR + H2O + 5-10-Methenyltetrahydrofolate  (cytosol)
   Genes: vdn:NCTC11831_00352

3. 5-Formiminotetrahydrofolate ammonia-lyase (cyclizing), EC 4.3.1.4
   5-Formiminotetrahydrofolate + 2 H+ <-> NH3 + 5-10-Methenyltetrahydrofolate  (cytosol)
   Genes: acf:AciM339_1462

4. Methenyltetrahydrofolate Cyclohydrolase, EC 3.5.4.9
   H+ + 10-Formyltetrahydrofolate <-> H2O + 5-10-Methenyltetrahydrofolate  (cytosol)
   Genes: vat:B7L28_07745

5. Methylenetetrahydrofolate Dehydrogenase (Nadp+), EC 1.5.1.5
   NADPH + 5-10-Methenyltetrahydrofolate <-> NADP + 5-10-Methylenetetrahydrofolate  (cytosol)
   Genes: vat:B7L28_07745

6. 5-Methyltetrahydrofolate:Nad+ Oxidoreductase, EC 1.5.1.20
   NADH + H+ + 5-10-Methylenetetrahydrofolate <-> NAD + 5-Methyltetrahydrofolate  (cytosol)
   Genes: vrm:44547418_01908 or bbar:RHAL1_02630

7. 5,10-methylenetetrahydrofolate reductase (FADH)-(NADP), EC 1.5.1.20
   NADPH + H+ + 5-10-Methylenetetrahydrofolate <-> NADP + 5-Methyltetrahydrofolate  (cytosol)
   Genes: vrm:44547418_01908 or bbar:RHAL1_02630

8. 5-Formyltetrahydrofolate:L-glutamate N-formiminotransferase, EC 2.1.2.5
   L-Glutamate + 5-Formyltetrahydrofolate -> N-Formyl-L-glutamate + H+ + Tetrahydrofolate  (cytosol)
   Genes: acf:AciM339_1462 or afn:Acfer_0235

9. Formate--Tetrahydrofolate Ligase, EC 6.3.4.3
   ATP + Formate + Tetrahydrofolate <-> 10-Formyltetrahydrofolate + ADP + Phosphate  (cytosol)
   Genes: asac:ATHSA_0965 or ain:Acin_0280

10. 10-Formyltetrahydrofolate:L-methionyl-tRNA N-formyltransferase, EC 2.1.2.9
   L-Methionyl-tRNA + 10-Formyltetrahydrofolate <-> N-Formylmethionyl-tRNA + H+ + Tetrahydrofolate  (cytosol)
   Genes: srb:P148_SR1C001G0826 or vrm:44547418_00864 or exm:U719_10860

11. 5,6,7,8-Tetrahydrofolate:Nadp+ Oxidoreductase, EC 1.5.1.3
   Folate + 2 NADPH + 2 H+ <-> 2 NADP + Tetrahydrofolate  (cytosol)
   Genes: vdn:NCTC11831_01495

12. 5,6,7,8-tetrahydrofolate:NADP+ oxidoreductase, EC 1.5.1.3
   NADP + Tetrahydrofolate <-> NADPH + H+ + Dihydrofolate  (cytosol)
   Genes: vdn:NCTC11831_01495

13. Dihydrofolate:NAD+ oxidoreductase, EC 1.5.1.3
   NAD + Dihydrofolate <-> NADH + H+ + Folate  (cytosol)
   Genes: vdn:NCTC11831_01495

14. 5,6,7,8-Tetrahydrofolate:NAD+ oxidoreductase, EC 1.5.1.3
   2 NAD + Tetrahydrofolate <-> 2 NADH + 2 H+ + Folate  (cytosol)
   Genes: vdn:NCTC11831_01495

15. Dihydrofolate:NADP+ oxidoreductase, EC 1.5.1.3
   NADP + Dihydrofolate <-> NADPH + H+ + Folate  (cytosol)
   Genes: vdn:NCTC11831_01495

16. 5,6,7,8-Tetrahydrofolate:NAD+ oxidoreductase, EC 1.5.1.3
   NADH + H+ + Dihydrofolate <-> NAD + Tetrahydrofolate  (cytosol)
   Genes: vdn:NCTC11831_01495